Generated from BioCyc Pathway/Genome Database (SystemsBioinformatics/pub-data): cob(II)yrinate a,c-diamide biosynthesis I (early cobalt insertion)
Organism: Pseudomonas putida KT2440
14 reactions and 2 genes.

reaction | equation | compartment | EC | gene rule | PMID
_4.99.1.3-RXN: 4.99.1.3-RXN | sirohydrochlorin + Co2+ → cobalt-sirohydrochlorin + 2 H+ | CCO-CYTOSOL | 4.99.1.3 | - | -
_2.1.1.151-RXN: 2.1.1.151-RXN | cobalt-sirohydrochlorin + S-adenosyl-L-methionine → cobalt-factor III + S-adenosyl-L-homocysteine + H+ | CCO-CYTOSOL | 2.1.1.151 | - | -
RXN-14315 | cobalt-factor III + a reduced electron acceptor → cobalt-precorrin-3 + an oxidized electron acceptor | CCO-CYTOSOL | - | - | -
RXN-8761: precorrin-3B C17-methyltransferase | cobalt-precorrin-3 + S-adenosyl-L-methionine → cobalt-precorrin-4 + S-adenosyl-L-homocysteine | CCO-CYTOSOL | - | - | -
RXN-8762: cobalt-precorrin-4 methyltransferase | cobalt-precorrin-4 + S-adenosyl-L-methionine → cobalt-precorrin-5A + S-adenosyl-L-homocysteine + H+ | CCO-CYTOSOL | 2.1.1.271 | - | -
RXN-8763: rxn07586 | cobalt-precorrin-5A + H2O → cobalt-precorrin-5B + acetaldehyde + H+ | CCO-CYTOSOL | 3.7.1.12 | - | -
RXN-8764: rxn07587 | cobalt-precorrin-5B + S-adenosyl-L-methionine → cobalt-precorrin-6A + S-adenosyl-L-homocysteine | CCO-CYTOSOL | 2.1.1.195 | PP_4831 | -
RXN-8765: precorrin-6A reductase | cobalt-precorrin-6A + NADH → cobalt-precorrin-6B + NAD+ | CCO-CYTOSOL | 1.3.1.106 | - | -
RXN-8766: rxn07588 | cobalt-precorrin-6B + S-adenosyl-L-methionine + H+ → cobalt-precorrin-7 + S-adenosyl-L-homocysteine + CO2 | CCO-CYTOSOL | 2.1.1.196 | - | -
RXN-8767: CbiT | cobalt-precorrin-7 + S-adenosyl-L-methionine → cobalt-precorrin-8 + S-adenosyl-L-homocysteine | CCO-CYTOSOL | 2.1.1.289 | - | -
RXN-8768 | cobalt-precorrin-8 → cobyrinate + H+ | CCO-CYTOSOL | 5.4.99.60 | - | -
RXN-14256 | cobyrinate + L-glutamine + ATP + H2O → cob(II)yrinate c-monoamide + ADP + phosphate + L-glutamate + H+ | CCO-CYTOSOL | - | PP_1673 | -
RXN-14257 | cob(II)yrinate c-monoamide + L-glutamine + ATP + H2O → cob(II)yrinate a,c-diamide + ADP + phosphate + L-glutamate + H+ | CCO-CYTOSOL | - | PP_1673 | -
RXN-8769: rxn06979 | cobyrinate + 2 L-glutamine + 2 ATP + 2 H2O → cob(II)yrinate a,c-diamide + 2 ADP + 2 phosphate + 2 L-glutamate + 2 H+ | CCO-CYTOSOL | 6.3.5.11 | PP_1673 | -